One subsystem of Model Exported from COBRA Toolbox (emilpaulitz/PCM), a genome-scale metabolic model of an organism or community that the file does not name: 4 reactions and 5 genes.

1. PRAM_GAR lygase, EC 6.3.4.13
   Adenosine 5-triphosphate + Glycine + 5-phospho-beta-D-ribosylaminium => Adenosine 5-diphosphate + Orthophosphate + H+, proton + 5-phosphoribosylglycineamide  (chloroplast)
   Genes: ATAre_2_1G18620
   Rhea 17453, 17454; KEGG R04144; MetaNetX MNXR188698

2. 5-phosphoribosylamine:diphosphate phospho-alpha-D-ribosyltransferase (glutamate-amidating), EC 2.4.2.14
   Diphosphate, Pyrophosphate + Glutamate + 5-phospho-beta-D-ribosylaminium <=> H2O, water + Glutamine + 5-Phosphoribosyl 1-pyrophosphate  (chloroplast)
   Genes: ATAre_2_2G16700 or ATAre_2_4G41690 or ATAre_2_4G45700
   Rhea 14905, 14906; KEGG R01072; MetaNetX MNXR188137

3. FGAM_L-glutamate amido-ligase, EC 6.3.5.3
   H2O, water + Adenosine 5-triphosphate + Glutamine + 5-phosphoribosyl-formylglycinamide => Adenosine 5-diphosphate + Orthophosphate + Glutamate + H+, proton + 5-phosphoribosyl-N-formyl glycineamidine  (chloroplast)
   Rhea 17129, 17130; KEGG R04463; MetaNetX MNXR165854

4. 2-Formamido-5-phospo-ribosyl acetamide cyclo-ligase, EC 6.3.3.1
   Adenosine 5-triphosphate + 5-phosphoribosyl-N-formyl glycineamidine => Adenosine 5-diphosphate + Orthophosphate + H+, proton + 5-Aminoimidazole ribonucleotide  (chloroplast)
   Genes: ATAre_2_3G50190
   Rhea 23032, 23033; KEGG R04208; MetaNetX MNXR108734

Subsystem: MetaCyc:5-aminoimidazole ribonucleotide biosynthesis I